One subsystem of procyoni_protein (tomstoten/bionetwork_project), a genome-scale metabolic model of an organism or community that the file does not name: 4 reactions and 9 genes.
The model file names no subsystems; reactions are grouped by the subsystem or pathway that their identifiers have in BiGG, VMH, KEGG or MetaCyc, so a group may be only a fragment of its pathway.
Gene identifiers with a prefix, such as mbc:MYB_00335, appear to be sequence matches in KEGG and can belong to other species.

- Riboflavin + ATP <-> FMN + ADP in the cytosol. ATP:riboflavin 5'-phosphotransferase (EC 2.7.1.26), encoded by mbc:MYB_00335 or sbr:SY1_23010.
- ATP + FMN -> FAD + PPi in the cytosol. ATP:FMN adenylyltransferase (EC 2.7.7.2), encoded by mbc:MYB_00335 or sbr:SY1_23010.
- 5-Amino-6--5-phosphoribitylaminouracil + H2O -> 4--1-D-Ribitylamino-5-aminouracil + Phosphate in the cytosol. 5-amino-6-(5-phosphoribitylamino)uracil phosphatase (EC 3.1.3.-, 3.1.3.104), encoded by msy:MS53_0680 or aaxa:NCTC10138_00731 or sprn:S100390_v1c02950 or mso:VY93_00185 or scla:SCLARK_001776 or mans:FRW55_03700 or mpho:DA803_01870.
- FAD + H2O -> FMN + AMP + 2 H+ in the cytosol. FAD nucleotidohydrolase (EC 3.6.1.18, 3.6.1.9), no gene assigned.

Genes: mbc:MYB_00335, sbr:SY1_23010, msy:MS53_0680, aaxa:NCTC10138_00731, sprn:S100390_v1c02950, mso:VY93_00185, scla:SCLARK_001776, mans:FRW55_03700, mpho:DA803_01870

Subsystem: Riboflavin metabolism